Lysine metabolism in Escherichia coli KTE159
Subsystem of AGORA2 Escherichia coli KTE159, a genome-scale metabolic model of Escherichia coli KTE159, version 2.01. It holds 10 reactions and 13 genes.

- L-Aspartate 4-semialdehyde + Pyruvate <-> 4-hydroxy-tetrahydrodipicolinate + H2O + H+ in the cytosol. 4-hydroxy-tetrahydrodipicolinate synthase, encoded by 1182732.3.2449.peg or 1182732.3.3379.peg or 1182732.3.3678.peg.
- 4-hydroxy-tetrahydrodipicolinate + H+ + NADH <-> H2O + NAD+ + 2,3,4,5-Tetrahydrodipicolinate in the cytosol. 4-hydroxy-tetrahydrodipicolinate reductase, encoded by 1182732.3.4425.peg.
- H2O + Succinyl-CoA + 2,3,4,5-Tetrahydrodipicolinate -> CoA + N-Succinyl-2-L-amino-6-oxoheptanedioate in the cytosol. tetrahydrodipicolinate succinylase (EC 2.3.1.117), encoded by 1182732.3.4559.peg.
- 2-Oxoglutarate + N-Succinyl-LL-2,6-diaminoheptanedioate <-> L-glutamate + N-Succinyl-2-L-amino-6-oxoheptanedioate in the cytosol. succinyldiaminopimelate transaminase (EC 2.6.1.17), encoded by 1182732.3.3267_8.peg.
- H2O + N6-Acetyl-LL-2,6-diaminoheptanedioate <-> LL-2,6-Diaminoheptanedioate + Acetate in the cytosol. N-acetyl-L,L-diaminopimelate deacetylase (EC 3.5.1.47), encoded by 1182732.3.3890_17.peg.
- LL-2,6-Diaminoheptanedioate <-> meso-2,6-Diaminoheptanedioate in the cytosol. diaminopimelate epimerase (EC 5.1.1.7), encoded by A31E_RS03440.
- meso-2,6-Diaminoheptanedioate + H+ -> CO2 + L-lysine in the cytosol. diaminopimelate decarboxylase (EC 4.1.1.20), encoded by 1182732.3.2164_21.peg or 1182732.3.3905_22.peg.
- L-lysine <-> (3S)-3,6-Diaminohexanoate in the cytosol. Lysine 2,3-aminomutase (EC 5.4.3.2), encoded by A31E_RS02415.
- H+ + L-lysine -> 1,5-Diaminopentane + CO2 in the cytosol. lysine decarboxylase (EC 4.1.1.18), encoded by A31E_RS02490.
- H2O + N-Succinyl-LL-2,6-diaminoheptanedioate -> LL-2,6-Diaminoheptanedioate + Succinate in the cytosol. succinyl-diaminopimelate desuccinylase (EC 3.5.1.18), encoded by 1182732.3.2442.peg.